Transport, periplasmatic in Escherichia coli DEC2A (part 6 of 6)
Subsystem of AGORA2 Escherichia coli DEC2A, a genome-scale metabolic model of Escherichia coli DEC2A, version 2.01. It holds 1138 reactions.

960. D-serine diffusion extracellular to periplasm (SER_Dtex)
   D-serine [extracellular space] ⇌ D-serine [periplasm]

961. d_Serine transport via proton symport, periplasmatic (DSERt2rpp)
   H+ [periplasm] + D-serine [periplasm] ⇌ H+ [cytosol] + D-serine [cytosol]

962. L-serine diffusion extracellular to periplasm (SER_Ltex)
   L-serine [extracellular space] ⇌ L-serine [periplasm]

963. Major Facilitator (Mfs) Tcdb:2.A.18.8.1, periplasmatic (r2471pp)
   H+ [periplasm] + L-serine [periplasm] → H+ [cytosol] + L-serine [cytosol]

964. Major Facilitator (Mfs) Tcdb:2.A.1.44.1, periplasmatic (r2526pp)
   L-serine [periplasm] ⇌ L-serine [cytosol]

965. Nw 1689 Acyl Glucuronide diffusion extracellular to periplasm (SFND_1689_GLCtex)
   Nw 1689 Acyl Glucuronide [extracellular space] ⇌ Nw 1689 Acyl Glucuronide [periplasm]

966. Glucuronate transport in via proton symport Nw 1689 Acyl Glucuronide, periplasmatic (SFND_1689_GLCt2pp)
   H+ [periplasm] + Nw 1689 Acyl Glucuronide [periplasm] → H+ [cytosol] + Nw 1689 Acyl Glucuronide [cytosol]

967. beta-glucuronidase reaction product export Nw 1689 (N-Dealkylated Safinamide), periplasmatic (SFND_1689tepp)
   Nw 1689 (N-Dealkylated Safinamide) [cytosol] → Nw 1689 (N-Dealkylated Safinamide) [periplasm]

968. Nw 1689 (N-Dealkylated Safinamide) diffusion extracellular to periplasm (SFND_1689tex)
   Nw 1689 (N-Dealkylated Safinamide) [extracellular space] ⇌ Nw 1689 (N-Dealkylated Safinamide) [periplasm]

969. Sulfathiazole Glucuronide diffusion extracellular to periplasm (SFTZ_GLCtex)
   Sulfathiazole Glucuronide [extracellular space] ⇌ Sulfathiazole Glucuronide [periplasm]

970. Glucuronate transport in via proton symport Sulfathiazole Glucuronide, periplasmatic (SFTZ_GLCt2pp)
   H+ [periplasm] + Sulfathiazole Glucuronide [periplasm] → H+ [cytosol] + Sulfathiazole Glucuronide [cytosol]

971. beta-glucuronidase reaction product export Sulfathiazole, periplasmatic (SFTZtepp)
   Sulfathiazole [cytosol] → Sulfathiazole [periplasm]

972. Sulfathiazole diffusion extracellular to periplasm (SFTZtex)
   Sulfathiazole [extracellular space] ⇌ Sulfathiazole [periplasm]

973. Siroheme diffusion extracellular to periplasm (SHEMEtex)
   Siroheme [extracellular space] ⇌ Siroheme [periplasm]

974. Siroheme transport via ABC system, periplasmatic (SHEMEabcpp)
   ATP [cytosol] + H2O [cytosol] + Siroheme [periplasm] → ADP [cytosol] + H+ [cytosol] + phosphate [cytosol] + Siroheme [cytosol]

975. simvastatin-acyl-glucuronide diffusion extracellular to periplasm (SIMVGLUCtex)
   simvastatin-acyl-glucuronide [extracellular space] ⇌ simvastatin-acyl-glucuronide [periplasm]

976. Glucuronate transport in via proton symport simvastatin-acyl-glucuronide, periplasmatic (SIMVGLUCt2pp)
   H+ [periplasm] + simvastatin-acyl-glucuronide [periplasm] → H+ [cytosol] + simvastatin-acyl-glucuronide [cytosol]

977. 2-Sulfamoylacetylphenol Glucuronide diffusion extracellular to periplasm (SMAP_GLCtex)
   2-Sulfamoylacetylphenol Glucuronide [extracellular space] ⇌ 2-Sulfamoylacetylphenol Glucuronide [periplasm]

978. Glucuronate transport in via proton symport 2-Sulfamoylacetylphenol Glucuronide, periplasmatic (SMAP_GLCt2pp)
   H+ [periplasm] + 2-Sulfamoylacetylphenol Glucuronide [periplasm] → H+ [cytosol] + 2-Sulfamoylacetylphenol Glucuronide [cytosol]

979. beta-glucuronidase reaction product export 2-Sulfamoylacetylphenol, periplasmatic (SMAPtepp)
   2-Sulfamoylacetylphenol [cytosol] → 2-Sulfamoylacetylphenol [periplasm]

980. 2-Sulfamoylacetylphenol diffusion extracellular to periplasm (SMAPtex)
   2-Sulfamoylacetylphenol [extracellular space] ⇌ 2-Sulfamoylacetylphenol [periplasm]

981. beta-glucuronidase reaction product export simvastatin dihydroxy acid form, periplasmatic (SMVACIDtepp)
   simvastatin dihydroxy acid form [cytosol] → simvastatin dihydroxy acid form [periplasm]

982. simvastatin dihydroxy acid form diffusion extracellular to periplasm (SMVACIDtex)
   simvastatin dihydroxy acid form [extracellular space] ⇌ simvastatin dihydroxy acid form [periplasm]

983. SN38 glucuronide diffusion extracellular to periplasm (SN38Gtex)
   SN38 glucuronide [extracellular space] ⇌ SN38 glucuronide [periplasm]

984. Glucuronate transport in via proton symport SN38 glucuronide, periplasmatic (SN38Gt2pp)
   H+ [periplasm] + SN38 glucuronide [periplasm] → H+ [cytosol] + SN38 glucuronide [cytosol]

985. beta-glucuronidase reaction product export SN-38 (active metabolite of irinotecan), periplasmatic (SN38tepp)
   SN-38 [cytosol] → SN-38 [periplasm]

986. SN-38 diffusion extracellular to periplasm (SN38tex)
   SN-38 [extracellular space] ⇌ SN-38 [periplasm]

987. sulfate diffusion extracellular to periplasm (SO4tex)
   sulfate [extracellular space] ⇌ sulfate [periplasm]

988. sulfate transport in via proton symport, periplasmatic (SO4t2pp)
   H+ [periplasm] + sulfate [periplasm] ⇌ H+ [cytosol] + sulfate [cytosol]

989. sulfate transport via ABC system, periplasmatic (SULabcpp), EC 3.6.3.25
   ATP [cytosol] + H2O [cytosol] + sulfate [periplasm] → ADP [cytosol] + H+ [cytosol] + phosphate [cytosol] + sulfate [cytosol]

990. Spermidine diffusion extracellular to periplasm (SPMDtex)
   Spermidine [extracellular space] ⇌ Spermidine [periplasm]

991. spermidine transport via ABC system, periplasmatic (SPMDabcpp), EC 3.6.3.31
   ATP [cytosol] + H2O [cytosol] + Spermidine [periplasm] → ADP [cytosol] + H+ [cytosol] + phosphate [cytosol] + Spermidine [cytosol]

992. Sulfinpyrazone Glucuronide diffusion extracellular to periplasm (SPZ_GLCtex)
   Sulfinpyrazone Glucuronide [extracellular space] ⇌ Sulfinpyrazone Glucuronide [periplasm]

993. Glucuronate transport in via proton symport Sulfinpyrazone Glucuronide, periplasmatic (SPZ_GLCt2pp)
   H+ [periplasm] + Sulfinpyrazone Glucuronide [periplasm] → H+ [cytosol] + Sulfinpyrazone Glucuronide [cytosol]

994. Sulfinpyrazone Sulfone Glucuronide diffusion extracellular to periplasm (SPZ_SFN_GLCtex)
   Sulfinpyrazone Sulfone Glucuronide [extracellular space] ⇌ Sulfinpyrazone Sulfone Glucuronide [periplasm]

995. Glucuronate transport in via proton symport Sulfinpyrazone Sulfone Glucuronide, periplasmatic (SPZ_SFN_GLCt2pp)
   H+ [periplasm] + Sulfinpyrazone Sulfone Glucuronide [periplasm] → H+ [cytosol] + Sulfinpyrazone Sulfone Glucuronide [cytosol]

996. beta-glucuronidase reaction product export Sulfinpyrazone Sulfone, periplasmatic (SPZ_SFNtepp)
   Sulfinpyrazone Sulfone [cytosol] → Sulfinpyrazone Sulfone [periplasm]

997. Sulfinpyrazone Sulfone diffusion extracellular to periplasm (SPZ_SFNtex)
   Sulfinpyrazone Sulfone [extracellular space] ⇌ Sulfinpyrazone Sulfone [periplasm]

998. beta-glucuronidase reaction product export Sulfinpyrazone, periplasmatic (SPZtepp)
   Sulfinpyrazone [cytosol] → Sulfinpyrazone [periplasm]

999. Sulfinpyrazone diffusion extracellular to periplasm (SPZtex)
   Sulfinpyrazone [extracellular space] ⇌ Sulfinpyrazone [periplasm]

1000. Sitagliptin M3 (Ether Glucuronide Conjugate Of A Hydroxylated Derivative) diffusion extracellular to periplasm (STG_M3tex)
   Sitagliptin M3 (Ether Glucuronide Conjugate Of A Hydroxylated Derivative) [extracellular space] ⇌ Sitagliptin M3 (Ether Glucuronide Conjugate Of A Hydroxylated Derivative) [periplasm]

1001. Glucuronate transport in via proton symport Sitagliptin M3 (Ether Glucuronide Conjugate Of A Hydroxylated Derivative), periplasm... <Preview truncated at 128 characters> (STG_M3t2pp)
   H+ [periplasm] + Sitagliptin M3 (Ether Glucuronide Conjugate Of A Hydroxylated Derivative) [periplasm] → H+ [cytosol] + Sitagliptin M3 (Ether Glucuronide Conjugate Of A Hydroxylated Derivative) [cytosol]

1002. Sitagliptin M4 (N-Carbomyl Glucuronide Conjugate) diffusion extracellular to periplasm (STG_M4tex)
   Sitagliptin M4 (N-Carbomyl Glucuronide Conjugate) [extracellular space] ⇌ Sitagliptin M4 (N-Carbomyl Glucuronide Conjugate) [periplasm]

1003. Glucuronate transport in via proton symport Sitagliptin M4 (N-Carbomyl Glucuronide Conjugate), periplasmatic (STG_M4t2pp)
   H+ [periplasm] + Sitagliptin M4 (N-Carbomyl Glucuronide Conjugate) [periplasm] → H+ [cytosol] + Sitagliptin M4 (N-Carbomyl Glucuronide Conjugate) [cytosol]

1004. beta-glucuronidase reaction product export Sitagliptin, periplasmatic (STGtepp)
   Sitagliptin [cytosol] → Sitagliptin [periplasm]

1005. Sitagliptin diffusion extracellular to periplasm (STGtex)
   Sitagliptin [extracellular space] ⇌ Sitagliptin [periplasm]

1006. Stachyose diffusion extracellular to periplasm (STYStex)
   Stachyose [extracellular space] ⇌ Stachyose [periplasm]

1007. stachyose transport via ABC system (import), periplasmatic (STYSabcpp)
   ATP [cytosol] + H2O [cytosol] + Stachyose [periplasm] → ADP [cytosol] + H+ [cytosol] + phosphate [cytosol] + Stachyose [cytosol]

1008. Sucrose diffusion extracellular to periplasm (SUCRtex)
   Sucrose [extracellular space] ⇌ Sucrose [periplasm]

1009. sucrose transport via PEP:Pyr PTS, periplasmatic (SUCptspp)
   Phosphoenolpyruvate [cytosol] + Sucrose [periplasm] → Pyruvate [cytosol] + Sucrose 6-phosphate [cytosol]

1010. sulfoacetate diffusion extracellular to periplasm (SULFACtex)
   sulfoacetate [extracellular space] ⇌ sulfoacetate [periplasm]

1011. sulfoacetate transport via ABC system, periplasmatic (SULFACabcpp)
   ATP [cytosol] + H2O [cytosol] + sulfoacetate [periplasm] → ADP [cytosol] + H+ [cytosol] + phosphate [cytosol] + sulfoacetate [cytosol]

1012. S-4-Hydroxywarfarin Glucuronate diffusion extracellular to periplasm (S_4OH_WARF_GLCtex)
   S-4-Hydroxywarfarin Glucuronate [extracellular space] ⇌ S-4-Hydroxywarfarin Glucuronate [periplasm]

1013. Glucuronate transport in via proton symport S-4-Hydroxywarfarin Glucuronate, periplasmatic (S_4OH_WARF_GLCt2pp)
   S-4-Hydroxywarfarin Glucuronate [periplasm] + H+ [periplasm] → S-4-Hydroxywarfarin Glucuronate [cytosol] + H+ [cytosol]

1014. beta-glucuronidase reaction product export S-4-Hydroxywarfarin, periplasmatic (S_4OH_WARFtepp)
   S-4-Hydroxywarfarin [cytosol] → S-4-Hydroxywarfarin [periplasm]

1015. S-4-Hydroxywarfarin diffusion extracellular to periplasm (S_4OH_WARFtex)
   S-4-Hydroxywarfarin [extracellular space] ⇌ S-4-Hydroxywarfarin [periplasm]

1016. S-6-Hydroxywarfarin Glucuronate diffusion extracellular to periplasm (S_6OH_WARF_GLCtex)
   S-6-Hydroxywarfarin Glucuronate [extracellular space] ⇌ S-6-Hydroxywarfarin Glucuronate [periplasm]

1017. Glucuronate transport in via proton symport S-6-Hydroxywarfarin Glucuronate, periplasmatic (S_6OH_WARF_GLCt2pp)
   S-6-Hydroxywarfarin Glucuronate [periplasm] + H+ [periplasm] → S-6-Hydroxywarfarin Glucuronate [cytosol] + H+ [cytosol]

1018. beta-glucuronidase reaction product export S-6-Hydroxywarfarin, periplasmatic (S_6OH_WARFtepp)
   S-6-Hydroxywarfarin [cytosol] → S-6-Hydroxywarfarin [periplasm]

1019. S-6-Hydroxywarfarin diffusion extracellular to periplasm (S_6OH_WARFtex)
   S-6-Hydroxywarfarin [extracellular space] ⇌ S-6-Hydroxywarfarin [periplasm]

1020. D-Tagaturonate diffusion extracellular to periplasm (TAGURtex)
   D-Tagaturonate [extracellular space] ⇌ D-Tagaturonate [periplasm]

1021. D-Tagaturonate transport via ABC system, periplasmatic (TAGURabcpp)
   ATP [cytosol] + H2O [cytosol] + D-Tagaturonate [periplasm] → ADP [cytosol] + H+ [cytosol] + phosphate [cytosol] + D-Tagaturonate [cytosol]

1022. N-(2-Methyl-3-Chlorophenyl)-Anthranilic Acid diffusion extracellular to periplasm (TATtex)
   N-(2-Methyl-3-Chlorophenyl)-Anthranilic Acid [extracellular space] ⇌ N-(2-Methyl-3-Chlorophenyl)-Anthranilic Acid [periplasm]

1023. Glucuronate transport in via proton symport N-(2-Methyl-3-Chlorophenyl)-Anthranilic Acid, periplasmatic (TATt2pp)
   H+ [periplasm] + N-(2-Methyl-3-Chlorophenyl)-Anthranilic Acid [periplasm] → H+ [cytosol] + N-(2-Methyl-3-Chlorophenyl)-Anthranilic Acid [cytosol]

1024. Taurine diffusion extracellular to periplasm (TAURtex)
   Taurine [extracellular space] ⇌ Taurine [periplasm]

1025. taurine transport via ABC system, periplasmatic (TAURabcpp), EC 3.6.3.36
   ATP [cytosol] + H2O [cytosol] + Taurine [periplasm] → ADP [cytosol] + H+ [cytosol] + phosphate [cytosol] + Taurine [cytosol]

1026. Taurocholate diffusion extracellular to periplasm (TCHOLAtex)
   taurocholate [extracellular space] ⇌ taurocholate [periplasm]

1027. taurochenodeoxycholate diffusion extracellular to periplasm (TDCHOLAtex)
   taurochenodeoxycholate [extracellular space] ⇌ taurochenodeoxycholate [periplasm]

1028. Taurodeoxycholic acid diffusion extracellular to periplasm (TDECHOLAtex)
   Taurodeoxycholic acid [extracellular space] ⇌ Taurodeoxycholic acid [periplasm]

1029. Troglitazone Glucuronide diffusion extracellular to periplasm (TGZ_GLCtex)
   Troglitazone Glucuronide [extracellular space] ⇌ Troglitazone Glucuronide [periplasm]

1030. Glucuronate transport in via proton symport Troglitazone Glucuronide, periplasmatic (TGZ_GLCt2pp)
   H+ [periplasm] + Troglitazone Glucuronide [periplasm] → H+ [cytosol] + Troglitazone Glucuronide [cytosol]

1031. beta-glucuronidase reaction product export Troglitazone, periplasmatic (TGZtepp)
   Troglitazone [cytosol] → Troglitazone [periplasm]

1032. Troglitazone diffusion extracellular to periplasm (TGZtex)
   Troglitazone [extracellular space] ⇌ Troglitazone [periplasm]

1033. Tetrahydrofolate secretion, periplasmatic (THFtepp)
   5,6,7,8-Tetrahydrofolate [cytosol] → 5,6,7,8-Tetrahydrofolate [periplasm]

1034. 5,6,7,8-Tetrahydrofolate diffusion extracellular to periplasm (THFtex)
   5,6,7,8-Tetrahydrofolate [extracellular space] ⇌ 5,6,7,8-Tetrahydrofolate [periplasm]

1035. Thiamin diffusion extracellular to periplasm (THMtex)
   Thiamin [extracellular space] ⇌ Thiamin [periplasm]

1036. thiamine transport via ABC system, periplasmatic (THMabcpp)
   ATP [cytosol] + H2O [cytosol] + Thiamin [periplasm] → ADP [cytosol] + H+ [cytosol] + phosphate [cytosol] + Thiamin [cytosol]

1037. Thiamine Transport in via Proton Antiport, periplasmatic (THMt3pp)
   H+ [cytosol] + Thiamin [periplasm] ⇌ H+ [periplasm] + Thiamin [cytosol]

1038. L-threonine diffusion extracellular to periplasm (THR_Ltex)
   L-threonine [extracellular space] ⇌ L-threonine [periplasm]

1039. L-threonine reversible transport via proton symport, periplasmatic (THRt2rpp)
   H+ [periplasm] + L-threonine [periplasm] ⇌ H+ [cytosol] + L-threonine [cytosol]

1040. beta-glucuronidase reaction product export thiomethyl-sulphoxide-conjugate-acetaminophen, periplasmatic (THSACMPtepp)
   thiomethyl-sulphoxide-conjugate-acetaminophen [cytosol] → thiomethyl-sulphoxide-conjugate-acetaminophen [periplasm]

1041. thiomethyl-sulphoxide-conjugate-acetaminophen diffusion extracellular to periplasm (THSACMPtex)
   thiomethyl-sulphoxide-conjugate-acetaminophen [extracellular space] ⇌ thiomethyl-sulphoxide-conjugate-acetaminophen [periplasm]

1042. Thymidine diffusion extracellular to periplasm (THYMDtex)
   Thymidine [extracellular space] ⇌ Thymidine [periplasm]

1043. Thymidine Transport in via Proton Symport Reversible, periplasmatic (THMDt2rpp)
   H+ [periplasm] + Thymidine [periplasm] ⇌ H+ [cytosol] + Thymidine [cytosol]

1044. Thymidine Transport in via Sodium Symport, periplasmatic (THMDt4pp)
   Sodium [periplasm] + Thymidine [periplasm] → Sodium [cytosol] + Thymidine [cytosol]

1045. beta-glucuronidase reaction product export Tolfenamic Acid 1A, periplasmatic (TLF_A_1Atepp)
   Tolfenamic Acid 1A [cytosol] → Tolfenamic Acid 1A [periplasm]

1046. Tolfenamic Acid 1A diffusion extracellular to periplasm (TLF_A_1Atex)
   Tolfenamic Acid 1A [extracellular space] ⇌ Tolfenamic Acid 1A [periplasm]

1047. beta-glucuronidase reaction product export Tolfenamic Acid 1B, periplasmatic (TLF_A_1Btepp)
   Tolfenamic Acid 1B [cytosol] → Tolfenamic Acid 1B [periplasm]

1048. Tolfenamic Acid 1B diffusion extracellular to periplasm (TLF_A_1Btex)
   Tolfenamic Acid 1B [extracellular space] ⇌ Tolfenamic Acid 1B [periplasm]

1049. beta-glucuronidase reaction product export Tolfenamic Acid 1X, periplasmatic (TLF_A_1Xtepp)
   Tolfenamic Acid 1X [cytosol] → Tolfenamic Acid 1X [periplasm]

1050. Tolfenamic Acid 1X diffusion extracellular to periplasm (TLF_A_1Xtex)
   Tolfenamic Acid 1X [extracellular space] ⇌ Tolfenamic Acid 1X [periplasm]

1051. beta-glucuronidase reaction product export Tolfenamic Acid 2A, periplasmatic (TLF_A_2Atepp)
   Tolfenamic Acid 2A [cytosol] → Tolfenamic Acid 2A [periplasm]

1052. Tolfenamic Acid 2A diffusion extracellular to periplasm (TLF_A_2Atex)
   Tolfenamic Acid 2A [extracellular space] ⇌ Tolfenamic Acid 2A [periplasm]

1053. beta-glucuronidase reaction product export Tolfenamic Acid 2, periplasmatic (TLF_A_2tepp)
   Tolfenamic Acid 2 [cytosol] → Tolfenamic Acid 2 [periplasm]

1054. Tolfenamic Acid 2 diffusion extracellular to periplasm (TLF_A_2tex)
   Tolfenamic Acid 2 [extracellular space] ⇌ Tolfenamic Acid 2 [periplasm]

1055. beta-glucuronidase reaction product export Tolfenamic Acid 3, periplasmatic (TLF_A_3tepp)
   Tolfenamic Acid 3 [cytosol] → Tolfenamic Acid 3 [periplasm]

1056. Tolfenamic Acid 3 diffusion extracellular to periplasm (TLF_A_3tex)
   Tolfenamic Acid 3 [extracellular space] ⇌ Tolfenamic Acid 3 [periplasm]

1057. beta-glucuronidase reaction product export Tolfenamic Acid 4, periplasmatic (TLF_A_4tepp)
   Tolfenamic Acid 4 [cytosol] → Tolfenamic Acid 4 [periplasm]

1058. Tolfenamic Acid 4 diffusion extracellular to periplasm (TLF_A_4tex)
   Tolfenamic Acid 4 [extracellular space] ⇌ Tolfenamic Acid 4 [periplasm]

1059. N-(2-Hydroxymethyl-3-Chlorophenyl)-Anthranilic Acid  diffusion extracellular to periplasm (TLF_A_M1tex)
   N-(2-Hydroxymethyl-3-Chlorophenyl)-Anthranilic Acid [extracellular space] ⇌ N-(2-Hydroxymethyl-3-Chlorophenyl)-Anthranilic Acid [periplasm]

1060. Glucuronate transport in via proton symport N-(2-Hydroxymethyl-3-Chlorophenyl)-Anthranilic Acid, periplasmatic (TLF_A_M1t2pp)
   H+ [periplasm] + N-(2-Hydroxymethyl-3-Chlorophenyl)-Anthranilic Acid [periplasm] → H+ [cytosol] + N-(2-Hydroxymethyl-3-Chlorophenyl)-Anthranilic Acid [cytosol]

1061. N-(2-Hydroxymethyl-3-Chloro-4-Hydroxyphenyl)-Anthranilic Acid  diffusion extracellular to periplasm (TLF_A_M2tex)
   N-(2-Hydroxymethyl-3-Chloro-4-Hydroxyphenyl)-Anthranilic Acid [extracellular space] ⇌ N-(2-Hydroxymethyl-3-Chloro-4-Hydroxyphenyl)-Anthranilic Acid [periplasm]

1062. Glucuronate transport in via proton symport N-(2-Hydroxymethyl-3-Chloro-4-Hydroxyphenyl)-Anthranilic Acid, periplasmatic (TLF_A_M2t2pp)
   H+ [periplasm] + N-(2-Hydroxymethyl-3-Chloro-4-Hydroxyphenyl)-Anthranilic Acid [periplasm] → H+ [cytosol] + N-(2-Hydroxymethyl-3-Chloro-4-Hydroxyphenyl)-Anthranilic Acid [cytosol]

1063. N-(2-Formyl-3-Chlorophenyl) Anthranilic Acid  diffusion extracellular to periplasm (TLF_A_M3tex)
   N-(2-Formyl-3-Chlorophenyl) Anthranilic Acid [extracellular space] ⇌ N-(2-Formyl-3-Chlorophenyl) Anthranilic Acid [periplasm]

1064. Glucuronate transport in via proton symport N-(2-Formyl-3-Chlorophenyl) Anthranilic Acid, periplasmatic (TLF_A_M3t2pp)
   H+ [periplasm] + N-(2-Formyl-3-Chlorophenyl) Anthranilic Acid [periplasm] → H+ [cytosol] + N-(2-Formyl-3-Chlorophenyl) Anthranilic Acid [cytosol]

1065. Tolfenamic Acid M4A diffusion extracellular to periplasm (TLF_A_M4Atex)
   Tolfenamic Acid M4A [extracellular space] ⇌ Tolfenamic Acid M4A [periplasm]

1066. Glucuronate transport in via proton symport Tolfenamic Acid M4A, periplasmatic (TLF_A_M4At2pp)
   H+ [periplasm] + Tolfenamic Acid M4A [periplasm] → H+ [cytosol] + Tolfenamic Acid M4A [cytosol]

1067. N-(2-Methyl-3- Chloro-4-Hydroxyphenyl)-Anthranilic Acid  diffusion extracellular to periplasm (TLF_A_M4tex)
   N-(2-Methyl-3- Chloro-4-Hydroxyphenyl)-Anthranilic Acid [extracellular space] ⇌ N-(2-Methyl-3- Chloro-4-Hydroxyphenyl)-Anthranilic Acid [periplasm]

1068. Glucuronate transport in via proton symport N-(2-Methyl-3- Chloro-4-Hydroxyphenyl)-Anthranilic Acid, periplasmatic (TLF_A_M4t2pp)
   H+ [periplasm] + N-(2-Methyl-3- Chloro-4-Hydroxyphenyl)-Anthranilic Acid [periplasm] → H+ [cytosol] + N-(2-Methyl-3- Chloro-4-Hydroxyphenyl)-Anthranilic Acid [cytosol]

1069. Tolfenamic Acid M5A diffusion extracellular to periplasm (TLF_A_M5Atex)
   Tolfenamic Acid M5A [extracellular space] ⇌ Tolfenamic Acid M5A [periplasm]

1070. Glucuronate transport in via proton symport Tolfenamic Acid M5A, periplasmatic (TLF_A_M5At2pp)
   H+ [periplasm] + Tolfenamic Acid M5A [periplasm] → H+ [cytosol] + Tolfenamic Acid M5A [cytosol]

1071. Tolfenamic Acid M5B diffusion extracellular to periplasm (TLF_A_M5Btex)
   Tolfenamic Acid M5B [extracellular space] ⇌ Tolfenamic Acid M5B [periplasm]

1072. Glucuronate transport in via proton symport Tolfenamic Acid M5B, periplasmatic (TLF_A_M5Bt2pp)
   H+ [periplasm] + Tolfenamic Acid M5B [periplasm] → H+ [cytosol] + Tolfenamic Acid M5B [cytosol]

1073. N-(2-Methyl-3-Chloro-5-Hydroxyphenyl)-Anthranilic Acid  diffusion extracellular to periplasm (TLF_A_M5tex)
   N-(2-Methyl-3-Chloro-5-Hydroxyphenyl)-Anthranilic Acid [extracellular space] ⇌ N-(2-Methyl-3-Chloro-5-Hydroxyphenyl)-Anthranilic Acid [periplasm]

1074. Glucuronate transport in via proton symport N-(2-Methyl-3-Chloro-5-Hydroxyphenyl)-Anthranilic Acid, periplasmatic (TLF_A_M5t2pp)
   H+ [periplasm] + N-(2-Methyl-3-Chloro-5-Hydroxyphenyl)-Anthranilic Acid [periplasm] → H+ [cytosol] + N-(2-Methyl-3-Chloro-5-Hydroxyphenyl)-Anthranilic Acid [cytosol]

1075. beta-glucuronidase reaction product export N-(2-Methyl-3-Chloro-5-Hydroxyphenyl)-Anthranilic Acid, periplasmatic (TLF_A_M5tepp)
   N-(2-Methyl-3-Chloro-5-Hydroxyphenyl)-Anthranilic Acid [cytosol] → N-(2-Methyl-3-Chloro-5-Hydroxyphenyl)-Anthranilic Acid [periplasm]

1076. N-(2-Carboxy-3-Chlorophenyl)-Anthranilic Acid  diffusion extracellular to periplasm (TLF_A_M6tex)
   N-(2-Carboxy-3-Chlorophenyl)-Anthranilic Acid [extracellular space] ⇌ N-(2-Carboxy-3-Chlorophenyl)-Anthranilic Acid [periplasm]

1077. Glucuronate transport in via proton symport N-(2-Carboxy-3-Chlorophenyl)-Anthranilic Acid, periplasmatic (TLF_A_M6t2pp)
   H+ [periplasm] + N-(2-Carboxy-3-Chlorophenyl)-Anthranilic Acid [periplasm] → H+ [cytosol] + N-(2-Carboxy-3-Chlorophenyl)-Anthranilic Acid [cytosol]

1078. N-(2-Methyl-3-Chloro-4-Metoxyphenyl)-Anthranilic Acid  diffusion extracellular to periplasm (TLF_A_M9tex)
   N-(2-Methyl-3-Chloro-4-Metoxyphenyl)-Anthranilic Acid [extracellular space] ⇌ N-(2-Methyl-3-Chloro-4-Metoxyphenyl)-Anthranilic Acid [periplasm]

1079. Glucuronate transport in via proton symport N-(2-Methyl-3-Chloro-4-Metoxyphenyl)-Anthranilic Acid, periplasmatic (TLF_A_M9t2pp)
   H+ [periplasm] + N-(2-Methyl-3-Chloro-4-Metoxyphenyl)-Anthranilic Acid [periplasm] → H+ [cytosol] + N-(2-Methyl-3-Chloro-4-Metoxyphenyl)-Anthranilic Acid [cytosol]

1080. beta-glucuronidase reaction product export Tolfenamic Acid, periplasmatic (TLF_Atepp)
   Tolfenamic Acid [cytosol] → Tolfenamic Acid [periplasm]

1081. Tolfenamic Acid diffusion extracellular to periplasm (TLF_Atex)
   Tolfenamic Acid [extracellular space] ⇌ Tolfenamic Acid [periplasm]

1082. Telmisartan Glucuronide diffusion extracellular to periplasm (TLMS_GLCtex)
   Telmisartan Glucuronide [extracellular space] ⇌ Telmisartan Glucuronide [periplasm]

1083. Glucuronate transport in via proton symport Telmisartan Glucuronide, periplasmatic (TLMS_GLCt2pp)
   H+ [periplasm] + Telmisartan Glucuronide [periplasm] → H+ [cytosol] + Telmisartan Glucuronide [cytosol]

1084. beta-glucuronidase reaction product export Telmisartan, periplasmatic (TLMStepp)
   Telmisartan [cytosol] → Telmisartan [periplasm]

1085. Telmisartan diffusion extracellular to periplasm (TLMStex)
   Telmisartan [extracellular space] ⇌ Telmisartan [periplasm]

1086. beta-glucuronidase reaction product export thiomethyl-conjugate-acetaminophen, periplasmatic (TMACMPtepp)
   thiomethyl-conjugate-acetaminophen [cytosol] → thiomethyl-conjugate-acetaminophen [periplasm]

1087. thiomethyl-conjugate-acetaminophen diffusion extracellular to periplasm (TMACMPtex)
   thiomethyl-conjugate-acetaminophen [extracellular space] ⇌ thiomethyl-conjugate-acetaminophen [periplasm]

1088. Trimethylamine N-oxide diffusion extracellular to periplasm (TMAOtex)
   Trimethylamine N-oxide [extracellular space] ⇌ Trimethylamine N-oxide [periplasm]

1089. trimethylamine diffusion extracellular to periplasm (TMAtex)
   trimethylamine [extracellular space] ⇌ trimethylamine [periplasm]

1090. Tolcapone N-Acetyl Amino Glucuronide diffusion extracellular to periplasm (TOLCP_AC_GLCtex)
   Tolcapone N-Acetyl Amino Glucuronide [extracellular space] ⇌ Tolcapone N-Acetyl Amino Glucuronide [periplasm]

1091. Glucuronate transport in via proton symport Tolcapone N-Acetyl Amino Glucuronide, periplasmatic (TOLCP_AC_GLCt2pp)
   H+ [periplasm] + Tolcapone N-Acetyl Amino Glucuronide [periplasm] → H+ [cytosol] + Tolcapone N-Acetyl Amino Glucuronide [cytosol]

1092. beta-glucuronidase reaction product export Tolcapone N-Acetyl Amino Metabolite, periplasmatic (TOLCP_ACtepp)
   Tolcapone N-Acetyl Amino Metabolite [cytosol] → Tolcapone N-Acetyl Amino Metabolite [periplasm]

1093. Tolcapone N-Acetyl Amino Metabolite diffusion extracellular to periplasm (TOLCP_ACtex)
   Tolcapone N-Acetyl Amino Metabolite [extracellular space] ⇌ Tolcapone N-Acetyl Amino Metabolite [periplasm]

1094. Tolcapone Amine Glucuronide diffusion extracellular to periplasm (TOLCP_AM_GLCtex)
   Tolcapone Amine Glucuronide [extracellular space] ⇌ Tolcapone Amine Glucuronide [periplasm]

1095. Glucuronate transport in via proton symport Tolcapone Amine Glucuronide, periplasmatic (TOLCP_AM_GLCt2pp)
   H+ [periplasm] + Tolcapone Amine Glucuronide [periplasm] → H+ [cytosol] + Tolcapone Amine Glucuronide [cytosol]

1096. beta-glucuronidase reaction product export Tolcapone Amine Derivative, periplasmatic (TOLCP_AMtepp)
   Tolcapone Amine Derivative [cytosol] → Tolcapone Amine Derivative [periplasm]

1097. Tolcapone Amine Derivative diffusion extracellular to periplasm (TOLCP_AMtex)
   Tolcapone Amine Derivative [extracellular space] ⇌ Tolcapone Amine Derivative [periplasm]

1098. Tolcapone 3-Beta-D-Glucuronide diffusion extracellular to periplasm (TOLCP_GLCtex)
   Tolcapone 3-Beta-D-Glucuronide [extracellular space] ⇌ Tolcapone 3-Beta-D-Glucuronide [periplasm]

1099. Glucuronate transport in via proton symport Tolcapone 3-Beta-D-Glucuronide, periplasmatic (TOLCP_GLCt2pp)
   H+ [periplasm] + Tolcapone 3-Beta-D-Glucuronide [periplasm] → H+ [cytosol] + Tolcapone 3-Beta-D-Glucuronide [cytosol]

1100. beta-glucuronidase reaction product export Tolcapone?Ñ?è, periplasmatic (TOLCPtepp)
   Tolcapone [cytosol] → Tolcapone [periplasm]

1101. Tolcapone?Ñ?è diffusion extracellular to periplasm (TOLCPtex)
   Tolcapone [extracellular space] ⇌ Tolcapone [periplasm]

1102. beta-glucuronidase reaction product export Tempol Hydroxylamine, periplasmatic (TPNOHtepp)
   Tempol Hydroxylamine [cytosol] → Tempol Hydroxylamine [periplasm]

1103. Tempol Hydroxylamine diffusion extracellular to periplasm (TPNOHtex)
   Tempol Hydroxylamine [extracellular space] ⇌ Tempol Hydroxylamine [periplasm]

1104. Tempol 1-O-Glucuronide And 4-O-Glucoside diffusion extracellular to periplasm (TPNO_1GLC_4Gtex)
   Tempol 1-O-Glucuronide And 4-O-Glucoside [extracellular space] ⇌ Tempol 1-O-Glucuronide And 4-O-Glucoside [periplasm]

1105. Glucuronate transport in via proton symport Tempol 1-O-Glucuronide And 4-O-Glucoside, periplasmatic (TPNO_1GLC_4Gt2pp)
   H+ [periplasm] + Tempol 1-O-Glucuronide And 4-O-Glucoside [periplasm] → H+ [cytosol] + Tempol 1-O-Glucuronide And 4-O-Glucoside [cytosol]

1106. Tempol 4-O-Glucuronide diffusion extracellular to periplasm (TPNO_4GLCtex)
   Tempol 4-O-Glucuronide [extracellular space] ⇌ Tempol 4-O-Glucuronide [periplasm]

1107. Glucuronate transport in via proton symport Tempol 4-O-Glucuronide, periplasmatic (TPNO_4GLCt2pp)
   H+ [periplasm] + Tempol 4-O-Glucuronide [periplasm] → H+ [cytosol] + Tempol 4-O-Glucuronide [cytosol]

1108. beta-glucuronidase reaction product export Tempol 4-O-Glucoside, periplasmatic (TPNO_4Gtepp)
   Tempol 4-O-Glucoside [cytosol] → Tempol 4-O-Glucoside [periplasm]

1109. Tempol 4-O-Glucoside diffusion extracellular to periplasm (TPNO_4Gtex)
   Tempol 4-O-Glucoside [extracellular space] ⇌ Tempol 4-O-Glucoside [periplasm]

1110. Trehalose diffusion extracellular to periplasm (TREtex)
   Trehalose [extracellular space] ⇌ Trehalose [periplasm]

1111. trehalose transport via PEP:Pyr PTS, periplasmatic (TREptspp), EC 2.7.1.69
   Phosphoenolpyruvate [cytosol] + Trehalose [periplasm] → Pyruvate [cytosol] + alpha,alpha-Trehalose 6-phosphate [cytosol]

1112. L-tryptophan diffusion extracellular to periplasm (TRP_Ltex)
   L-tryptophan [extracellular space] ⇌ L-tryptophan [periplasm]

1113. L-tryptophan reversible transport via proton symport, periplasmatic (TRPt2rpp)
   H+ [periplasm] + L-tryptophan [periplasm] ⇌ H+ [cytosol] + L-tryptophan [cytosol]

1114. thiomethyl-sulphoxide-acetaminophen-glucuronide diffusion extracellular to periplasm (TSACMGLUCtex)
   thiomethyl-sulphoxide-acetaminophen-glucuronide [extracellular space] ⇌ thiomethyl-sulphoxide-acetaminophen-glucuronide [periplasm]

1115. Glucuronate transport in via proton symport thiomethyl-sulphoxide-acetaminophen-glucuronide, periplasmatic (TSACMGLUCt2pp)
   H+ [periplasm] + thiomethyl-sulphoxide-acetaminophen-glucuronide [periplasm] → H+ [cytosol] + thiomethyl-sulphoxide-acetaminophen-glucuronide [cytosol]

1116. thiosulfate(2-) diffusion extracellular to periplasm (TSULtex)
   thiosulfate(2-) [extracellular space] ⇌ thiosulfate(2-) [periplasm]

1117. thiosulfate transport via ABC system, periplasmatic (TSULabcpp), EC 3.6.3.25
   ATP [cytosol] + H2O [cytosol] + thiosulfate(2-) [periplasm] → ADP [cytosol] + H+ [cytosol] + phosphate [cytosol] + thiosulfate(2-) [cytosol]

1118. tetradecanoate (n-C14:0) diffusion extracellular to periplasm (TTDCAtex)
   tetradecanoate (n-C14:0) [extracellular space] ⇌ tetradecanoate (n-C14:0) [periplasm]

1119. Tetradecanoate transport via proton symport, periplasmatic (TTDCAt2pp)
   H+ [periplasm] + tetradecanoate (n-C14:0) [periplasm] → H+ [cytosol] + tetradecanoate (n-C14:0) [cytosol]

1120. L-tyrosine diffusion extracellular to periplasm (TYR_Ltex)
   L-tyrosine [extracellular space] ⇌ L-tyrosine [periplasm]

1121. L-tyrosine reversible transport via proton symport, periplasmatic (TYRt2rpp)
   H+ [periplasm] + L-tyrosine [periplasm] ⇌ H+ [cytosol] + L-tyrosine [cytosol]

1122. uracil diffusion extracellular to periplasm (URAtex)
   uracil [extracellular space] ⇌ uracil [periplasm]

1123. uracil transport in via proton symport, periplasmatic (URAt2pp)
   H+ [periplasm] + uracil [periplasm] → H+ [cytosol] + uracil [cytosol]

1124. Uridine diffusion extracellular to periplasm (URItex)
   Uridine [extracellular space] ⇌ Uridine [periplasm]

1125. Uridine Transport in via Proton Symport Reversible, periplasmatic (URIt2rpp)
   H+ [periplasm] + Uridine [periplasm] ⇌ H+ [cytosol] + Uridine [cytosol]

1126. Uridine Transport in via Sodium Symport, periplasmatic (URIt4pp)
   Sodium [periplasm] + Uridine [periplasm] → Sodium [cytosol] + Uridine [cytosol]

1127. L-valine diffusion extracellular to periplasm (VAL_Ltex)
   L-valine [extracellular space] ⇌ L-valine [periplasm]

1128. L-valine transport via ABC system, periplasmatic (VALabcpp)
   ATP [cytosol] + H2O [cytosol] + L-valine [periplasm] → ADP [cytosol] + H+ [cytosol] + phosphate [cytosol] + L-valine [cytosol]

1129. L-valine reversible transport via proton symport, periplasmatic (VALt2rpp)
   H+ [periplasm] + L-valine [periplasm] ⇌ H+ [cytosol] + L-valine [cytosol]

1130. Xanthine diffusion extracellular to periplasm (XANtex)
   Xanthine [extracellular space] ⇌ Xanthine [periplasm]

1131. xanthine transport in via proton symport, periplasmatic (XANt2pp)
   H+ [periplasm] + Xanthine [periplasm] → H+ [cytosol] + Xanthine [cytosol]

1132. xanthosine diffusion extracellular to periplasm (XTSNtex)
   xanthosine [extracellular space] ⇌ xanthosine [periplasm]

1133. Xanthosine transport via proton symport (periplasm), periplasmatic (XTSNt2rpp)
   H+ [periplasm] + xanthosine [periplasm] ⇌ H+ [cytosol] + xanthosine [cytosol]

1134. aldehydo-D-xylose diffusion extracellular to periplasm (XYL_Dtex)
   aldehydo-D-xylose [extracellular space] ⇌ aldehydo-D-xylose [periplasm]

1135. D-xylose transport via ABC system, periplasmatic (XYLabcpp)
   ATP [cytosol] + H2O [cytosol] + aldehydo-D-xylose [periplasm] → ADP [cytosol] + H+ [cytosol] + phosphate [cytosol] + aldehydo-D-xylose [cytosol]

1136. D-Xylose Reversible Transport, periplasmatic (XYLtpp)
   aldehydo-D-xylose [periplasm] ⇌ aldehydo-D-xylose [cytosol]

1137. Zinc diffusion extracellular to periplasm (ZN2tex)
   Zinc [extracellular space] ⇌ Zinc [periplasm]

1138. zinc transport via ABC system, periplasmatic (ZNabcpp), EC 3.6.3.5
   ATP [cytosol] + H2O [cytosol] + Zinc [periplasm] → ADP [cytosol] + H+ [cytosol] + phosphate [cytosol] + Zinc [cytosol]